Pyruvate metabolism in Lactobacillus sp. UMNPBX9
Subsystem of Lactobacillus sp. UMNPBX9 (Tjmoutinho/Lactobacillus), a genome-scale metabolic model of Lactobacillus sp. UMNPBX9. It holds 8 reactions and 13 genes.
The model file names no subsystems; reactions are grouped by the subsystem or pathway that their identifiers have in BiGG, VMH, KEGG or MetaCyc, so a group may be only a fragment of its pathway.

reaction | equation | compartment | EC | gene rule | PMID
(R)-Lactate:ferricytochrome-c 2-oxidoreductase | 2 Cytochrome c3+ + D-Lactate <-> Pyruvate + 2 H+ + 2 Cytochrome c2+ | cytosol | 1.1.2.4 | 2042038_._3_._peg_._1038 or 2042038_._3_._peg_._1304 or 2042038_._3_._peg_._1640 | -
Pyruvate:oxygen 2-oxidoreductase (phosphorylating) | O2 + Phosphate + Pyruvate + H+ -> CO2 + H2O2 + Acetylphosphate | cytosol | 1.2.3.3 | 2042038_._3_._peg_._2263 or 2042038_._3_._peg_._753 | -
Acetyl phosphate phosphohydrolase | H2O + Acetylphosphate -> Phosphate + Acetate + H+ | cytosol | 3.6.1.7 | 2042038_._3_._peg_._1132 | -
(R)-Lactate:NAD+ oxidoreductase | NAD + D-Lactate <-> NADH + Pyruvate + H+ | cytosol | 1.1.1.28 | (2042038_._3_._peg_._1038 or 2042038_._3_._peg_._1304 or 2042038_._3_._peg_._1640) or (2042038_._3_._peg_._1038 or 2042038_._3_._peg_._1304 or 2042038_._3_._peg_._1640) | -
(S)-Lactate:ferricytochrome-c 2-oxidoreductase | 2 Cytochrome c3+ + L-Lactate <-> Pyruvate + 2 H+ + 2 Cytochrome c2+ | cytosol | 1.1.2.3 | 2042038_._3_._peg_._398 or 2042038_._3_._peg_._674 or 2042038_._3_._peg_._763 | -
Acetyl-CoA:formate C-acetyltransferase | Acetyl-CoA + Formate <-> CoA + Pyruvate | cytosol | 2.3.1.54 | 2042038_._3_._peg_._1792 or 2042038_._3_._peg_._1791 | -
oxaloacetate carboxy-lyase (pyruvate-forming) | Oxaloacetate + H+ -> CO2 + Pyruvate | cytosol | 1.1.1.38, 1.1.1.40, 4.1.1.112 | 2042038_._3_._peg_._993 | -
(S)-malate:NAD+ oxidoreductase (decarboxylating) | NAD + L-Malate -> NADH + CO2 + Pyruvate | cytosol | 1.1.1.38, 1.1.1.39 | 2042038_._3_._peg_._250 | -

Genes: 2042038_._3_._peg_._2263, 2042038_._3_._peg_._753, 2042038_._3_._peg_._1038, 2042038_._3_._peg_._1304, 2042038_._3_._peg_._1640, 2042038_._3_._peg_._993, 2042038_._3_._peg_._398, 2042038_._3_._peg_._674, 2042038_._3_._peg_._763, 2042038_._3_._peg_._250, 2042038_._3_._peg_._1132, 2042038_._3_._peg_._1792, 2042038_._3_._peg_._1791